One subsystem of C_acetobutylicum (DriesClose/Validation-PaRMMoSaHN), a genome-scale metabolic model of an organism or community that the file does not name: 56 reactions and 1 gene.

1. 2,5-dioxopentanoate:NADP+ 5-oxidoreductase, EC 1.2.1.26
   H2O + NADP + 2,5-Dioxopentanoate ⇌ 2 H+ + 2-Oxoglutarate + NADPH  (cytosol)
   Genes: BCPNCO_18690
   KEGG R00264; MetaNetX MNXR106443

2. Acetaldehyde:NAD+ oxidoreductase, EC 1.2.1.3, 1.1.1.70
   H2O + NAD + Acetaldehyde → 2 H+ + NADH + Acetate  (cytosol)
   Genes: BCPNCO_18690
   KEGG R00710; MetaNetX MNXR95749

3. 3-aminopropanal:NAD+ oxidoreductase, EC 1.2.1.3, 1.1.1.70
   2 H+ + NADH + beta-Alanine ⇌ H2O + NAD + 3-Aminopropanal  (cytosol)
   Genes: BCPNCO_18690
   KEGG R00904; MetaNetX MNXR95748

4. Butanoate:CoA ligase (AMP-forming), EC 6.2.1.3
   ATP + CoA + Butyrate → PPi + H+ + AMP + Butyryl-CoA  (cytosol)
   KEGG R01176; MetaNetX MNXR106852

5. Palmitate:CoA ligase (AMP-forming), EC 6.2.1.3
   ATP + CoA + Palmitate → PPi + H+ + AMP + Palmitoyl-CoA  (cytosol)
   KEGG R01280; MetaNetX MNXR99153

6. D-Glyceraldehyde:NAD+ oxidoreductase, EC 1.2.1.3, 1.1.1.70
   H2O + NAD + D-Glyceraldehyde → 2 H+ + NADH + Glycerate  (cytosol)
   Genes: BCPNCO_18690
   KEGG R01752; MetaNetX MNXR100310

7. 4-Aminobutyraldehyde:NAD+ oxidoreductase, EC 1.2.1.3, 1.1.1.70
   H2O + NADP + 4-Aminobutanal → 2 H+ + NADPH + GABA  (cytosol)
   Genes: BCPNCO_18690
   KEGG R01986; MetaNetX MNXR94991

8. 4-aminobutanal:NAD+ 1-oxidoreductase, EC 1.2.1.3, 1.1.1.70
   H2O + NAD + 4-Aminobutanal → 2 H+ + NADH + GABA  (cytosol)
   Genes: BCPNCO_18690
   KEGG R02549; MetaNetX MNXR95191

9. Indole-3-acetaldehyde:NAD+ oxidoreductase, EC 1.2.1.3, 1.1.1.70
   H2O + NAD + Indoleacetaldehyde ⇌ 2 H+ + NADH + Indoleacetate  (cytosol)
   Genes: BCPNCO_18690
   KEGG R02678; MetaNetX MNXR95744

10. 2-Propyn-1-al:NAD+ oxidoreductase, EC 1.2.1.3, 1.1.1.70
   H2O + NAD + 2-Propyn-1-al ⇌ 2 H+ + NADH + Propynoate  (cytosol)
   Genes: BCPNCO_18690
   KEGG R02940; MetaNetX MNXR107839

11. D-Glucuronolactone:NAD+ oxidoreductase, EC 1.2.1.3, 1.1.1.70
   2 H2O + NAD + Glucurone → 3 H+ + NADH + D-Glucarate  (cytosol)
   Genes: BCPNCO_18690
   KEGG R02957; MetaNetX MNXR95753

12. 4-Trimethylammoniobutanal:NAD+ 1-oxidoreductase, EC 1.2.1.47
   H2O + NAD + 4-Trimethylammoniobutanal ⇌ 2 H+ + NADH + gamma-butyrobetaine  (cytosol)
   Genes: BCPNCO_18690
   KEGG R03283; MetaNetX MNXR108074

13. 3,4-Dihydroxyphenylacetaldehyde:NAD+ oxidoreductase, EC 1.2.1.29
   H2O + NAD + Protocatechuatealdehyde ⇌ 2 H+ + NADH + Homoprotocatechuate  (cytosol)
   Genes: BCPNCO_18690
   KEGG R03300; MetaNetX MNXR94831

14. (S)-Methylmalonate semialdehyde:NAD+ oxidoreductase, EC 1.2.1.3, 1.1.1.70
   H2O + NAD + 3-Oxo-2-methylpropanoate ⇌ 2 H+ + NADH + Methylmalonate  (cytosol)
   Genes: BCPNCO_18690

15. Imidazole acetaldehyde:NAD+ oxidoreductase, EC 1.2.1.3, 1.1.1.70
   H2O + NAD + Imidazole acetaldehyde ⇌ 2 H+ + NADH + 4-Imidazoleacetate  (cytosol)
   Genes: BCPNCO_18690
   KEGG R04065; MetaNetX MNXR95745

16. 3alpha,7alpha-Dihydroxy-5beta-cholestan-26-al:NAD+ oxidoreductase, EC 1.2.1.3, 1.1.1.70
   H2O + NAD + 3alpha,7alpha-Dihydroxy-5beta-cholestan-26-al ⇌ 2 H+ + NADH + 3alpha,7alpha-Dihydroxy-5beta-cholestanate  (cytosol)
   Genes: BCPNCO_18690
   KEGG R04506; MetaNetX MNXR108934

17. 3,4-Dihydroxymandelaldehyde:NAD+ oxidoreductase, EC 1.2.1.3, 1.1.1.70
   H2O + NAD + 3,4-Dihydroxymandelaldehyde ⇌ 2 H+ + NADH + Dihydroxymandelic acid  (cytosol)
   Genes: BCPNCO_18690
   KEGG R04882; MetaNetX MNXR109188

18. 3-Methoxy-4-hydroxyphenylglycolaldehyde:NAD+ oxidoreductase, EC 1.2.1.3, 1.1.1.70
   H2O + NAD + 3-Methoxy-4-hydroxyphenylglycolaldehyde ⇌ 2 H+ + NADH + Vanillylmandelic acid  (cytosol)
   Genes: BCPNCO_18690
   KEGG R04891; MetaNetX MNXR109196

19. 5-Hydroxyindoleacetaldehyde:NAD+ oxidoreductase, EC 1.2.1.3, 1.1.1.70
   H2O + NAD + 5-Hydroxyindoleacetaldehyde ⇌ 2 H+ + NADH + 5-Hydroxyindoleacetate  (cytosol)
   Genes: BCPNCO_18690
   KEGG R04903; MetaNetX MNXR109205

20. N4-Acetylaminobutanal:NAD+ oxidoreductase, EC 1.2.1.3, 1.1.1.70
   H2O + NAD + N4-Acetylaminobutanal ⇌ 2 H+ + NADH + 4-Acetamidobutanoate  (cytosol)
   Genes: BCPNCO_18690
   KEGG R05050; MetaNetX MNXR101805

21. Chloroacetaldehyde:NAD+ oxidoreductase, EC 1.2.1.3, 1.1.1.70
   H2O + NAD + 2-Chloroethanal ⇌ 2 H+ + NADH + Chloroacetic acid  (cytosol)
   Genes: BCPNCO_18690
   KEGG R05286; MetaNetX MNXR109457

22. Aldehyde:NAD+ oxidoreductase, EC 1.2.1.3, 1.1.1.70
   H2O + NAD + Perillaldehyde ⇌ 2 H+ + NADH + Perillic acid  (cytosol)
   Genes: BCPNCO_18690
   KEGG R06366; MetaNetX MNXR110183

23. FACOAL140(ISO), EC 6.2.1.3
   ATP + CoA + fa1 → PPi + AMP + fa1coa  (cytosol)

24. FACOAL150(anteiso), EC 6.2.1.3
   ATP + CoA + fa4 → PPi + AMP + fa4coa  (cytosol)

25. FACOAL150(ISO), EC 6.2.1.3
   ATP + CoA + fa3 → PPi + AMP + fa3coa  (cytosol)

26. FACOAL160(ISO), EC 6.2.1.3
   ATP + CoA + fa6 → PPi + AMP + fa6coa  (cytosol)

27. FACOAL170(anteiso), EC 6.2.1.3
   ATP + CoA + fa12 → PPi + AMP + fa12coa  (cytosol)

28. FACOAL170(ISO), EC 6.2.1.3
   ATP + CoA + fa11 → PPi + AMP + fa11coa  (cytosol)

29. acyl-coenzyme A ligase, EC 6.2.1.3
   ATP + CoA + Myristic acid → PPi + H+ + AMP + Myristoyl-CoA  (cytosol)

30. fatty-acid-CoA ligase (decanoate transport via vectoral Co-A coupling), EC 6.2.1.3
   ATP [cytosol] + CoA [cytosol] + H+ [extracellular space] + Decanoate [extracellular space] → PPi [cytosol] + 2 H+ [cytosol] + AMP [cytosol] + Decanoyl-CoA [cytosol]

31. fatty-acid-CoA ligase (dodecanoate transport via vectoral Co-A coupling), EC 6.2.1.3
   ATP [cytosol] + CoA [cytosol] + H+ [extracellular space] + ddca [extracellular space] → PPi [cytosol] + 2 H+ [cytosol] + AMP [cytosol] + Lauroyl-CoA [cytosol]

32. fatty-acid-CoA ligase (tetradecanoate transport via vectoral Co-A coupling), EC 6.2.1.3
   ATP [cytosol] + CoA [cytosol] + H+ [extracellular space] + Myristic acid [extracellular space] → PPi [cytosol] + 2 H+ [cytosol] + AMP [cytosol] + Myristoyl-CoA [cytosol]

33. fatty-acid-CoA ligase (tetradecenoate transport via vectoral Co-A coupling), EC 6.2.1.3
   ATP [cytosol] + CoA [cytosol] + H+ [extracellular space] + tetradecenoate [extracellular space] → PPi [cytosol] + H+ [cytosol] + AMP [cytosol] + Tetradecenoyl-CoA [cytosol]

34. fatty-acid-CoA ligase (hexadecanoate transport via vectoral Co-A coupling), EC 6.2.1.3
   ATP [cytosol] + CoA [cytosol] + H+ [extracellular space] + Palmitate [extracellular space] → PPi [cytosol] + 2 H+ [cytosol] + AMP [cytosol] + Palmitoyl-CoA [cytosol]

35. fatty-acid-CoA ligase (hexadecenoate transport via vectoral Co-A coupling), EC 6.2.1.3
   ATP [cytosol] + CoA [cytosol] + H+ [extracellular space] + hexadecenoate [extracellular space] → PPi [cytosol] + H+ [cytosol] + AMP [cytosol] + Hexadecenoyl-CoA [cytosol]

36. fatty-acid-CoA ligase (octadecanoate transport via vectoral Co-A coupling), EC 6.2.1.3
   ATP [cytosol] + CoA [cytosol] + H+ [extracellular space] + ocdca [extracellular space] → PPi [cytosol] + 2 H+ [cytosol] + AMP [cytosol] + strcoa [cytosol]

37. fatty-acid-CoA ligase (octadecenoate transport via vectoral Co-A coupling), EC 6.2.1.3
   ATP [cytosol] + CoA [cytosol] + H+ [extracellular space] + octadecenoate [extracellular space] → PPi [cytosol] + H+ [cytosol] + AMP [cytosol] + Octadecenoyl-CoA [cytosol]

38. fatty-acid-CoA ligase (hexanoate transport via vectoral Co-A coupling), EC 6.2.1.3
   ATP [cytosol] + CoA [cytosol] + H+ [extracellular space] + Hexanoate [extracellular space] → PPi [cytosol] + 2 H+ [cytosol] + AMP [cytosol] + Hexanoyl-CoA [cytosol]

39. fatty-acid-CoA ligase (octanoate transport via vectoral Co-A coupling), EC 6.2.1.3
   ATP [cytosol] + CoA [cytosol] + H+ [extracellular space] + octanoate [extracellular space] → PPi [cytosol] + 2 H+ [cytosol] + AMP [cytosol] + Octanoyl-CoA [cytosol]

40. fatty-acid--CoA ligase (octadecynoate), EC 6.2.1.3
   ATP + CoA + octadecynoate → PPi + AMP + Octadecynoyl-CoA  (cytosol)

41. acyl-coenzyme A ligase, EC 6.2.1.3
   ATP + CoA + ocdca → PPi + H+ + AMP + strcoa  (cytosol)
   MetaNetX MNXR99164

42. acyl-coenzyme A ligase, EC 6.2.1.3
   ATP + CoA + ddca → PPi + H+ + AMP + Lauroyl-CoA  (cytosol)
   MetaNetX MNXR120051

43. fatty-acid--CoA ligase (decanoate), peroxisomal, EC 6.2.1.3
   ATP + CoA + Decanoate → PPi + H+ + AMP + Decanoyl-CoA  (cytosol)
   MetaNetX MNXR118203

44. 1-octanal dehydrogenase (NAD+), EC 1.2.1.3, 1.1.1.70
   H2O + NAD + octanal ⇌ 2 H+ + NADH + octanoate  (cytosol)
   Genes: BCPNCO_18690
   MetaNetX MNXR95760

45. octanoyl-CoA ligase, EC 6.2.1.3
   ATP + CoA + octanoate → PPi + H+ + AMP + Octanoyl-CoA  (cytosol)
   MetaNetX MNXR99205

46. fatty aldehyde dehydrogenase, EC 1.2.1.3, 1.1.1.70
   H2O + NAD + 1-Octanal ⇌ 2 H+ + NADH + octanoate  (cytosol)
   Genes: BCPNCO_18690

47. fatty-acid--CoA ligase (Iso-C16:1), EC 6.2.1.3
   ATP + CoA + Fatty acid (Iso-C16:1) ⇌ PPi + H+ + AMP + Iso-C16:1 CoA  (cytosol)

48. fatty-acid--CoA ligase (anteiso-C17:1), EC 6.2.1.3
   ATP + CoA + Fatty acid (Anteiso-C17:1) ⇌ PPi + H+ + AMP + Anteiso-C17:1 CoA  (cytosol)

49. fatty-acid--CoA ligase (Iso-C17:1), EC 6.2.1.3
   ATP + CoA + Fatty acid (Iso-C17:1) ⇌ PPi + H+ + AMP + Iso-C17:1 CoA  (cytosol)

50. fatty-acid--CoA ligase (Iso-C14:0), EC 6.2.1.3
   ATP + CoA + fa1 → PPi + AMP + Iso-C14:0 CoA  (cytosol)

51. fatty-acid--CoA ligase (anteiso-C15:0), EC 6.2.1.3
   ATP + CoA + fa4 → PPi + AMP + Anteiso-C15:0 CoA  (cytosol)

52. fatty-acid--CoA ligase (Iso-C15:0), EC 6.2.1.3
   ATP + CoA + fa3 → PPi + AMP + Iso-C15:0 CoA  (cytosol)

53. fatty-acid--CoA ligase (Iso-C16:0), EC 6.2.1.3
   ATP + CoA + fa6 → PPi + AMP + Iso-C16:0 CoA  (cytosol)

54. fatty-acid--CoA ligase (Iso-C17:0), EC 6.2.1.3
   ATP + CoA + fa11 → PPi + AMP + Iso-C17:0 CoA  (cytosol)

55. acyl coa transferase (c18:1(c9)), EC 6.2.1.3
   ATP + CoA + Oleate → PPi + H+ + AMP + cis-octadec-9-enoyl-coa  (cytosol)
   MetaNetX MNXR122919

56. 3-Butyn-1-al:NAD+ oxidoreductase, EC 1.2.1.3, 1.1.1.70
   H2O + NAD + 3-Butyn-1-al ⇌ 2 H+ + NADH + 3-Butynoate  (cytosol)
   Genes: BCPNCO_18690

Subsystem: ceramide and sphingolipid recycling and degradation (yeast)